Selenocompound metabolism in Oligotropha carboxidovorans (strain OM4)
Subsystem of Path2Models BMID000000142538, a genome-scale metabolic model of Oligotropha carboxidovorans (strain OM4). It holds 10 reactions and 11 genes.
The model assigns no subsystems; reactions are grouped by the KEGG pathway of their KEGG reaction, so a group may be only a fragment of its pathway. Arrows are two-way because the pipeline did not curate directions.

- 2 H(+) + 3 H2O + 3 NADP(+) + hydrogen selenide <-> 5 H(+) + selenous acid + 3 NADPH in the intracellular. Hydrogen selenide:NADP+ oxidoreductase (EC 1.8.1.2, 1.8.1.9), encoded by OCA4_c26180 or OCA4_c28400.
- H2O + ATP + hydrogen selenide <-> H(+) + selenophosphate + AMP + phosphate in the intracellular. ATP:selenide, water phosphotransferase (EC 2.7.9.3), encoded by OCA4_c27990.
- H(+) + phosphate + L-selenocysteinyl-tRNA(Sec) <-> selenophosphate + L-seryl-tRNA(Sec) in the intracellular. selenophosphate:L-seryl-tRNASec selenium transferase (EC 2.9.1.1), encoded by OCA4_c28050.
- H(+) + L-alanine zwitterion + an oxidized electron acceptor + hydrogen selenide <-> AH2 + L-selenocysteine zwitterion in the intracellular. L-selenocysteine selenide-lyase (L-alanine-forming) (EC 4.4.1.16), encoded by OCA4_c20220.
- 2 H(+) + selenic acid + ATP <-> 2 H(+) + diphosphate(3-) + adenosine 5'-phosphoselenate in the intracellular. ATP:selenate adenylyltransferase (EC 2.7.7.4), encoded by OCA4_c07290 or OCA4_c07300.
- diphosphate(3-) + AMP + Sem-tRNA(Met) <-> L-selenomethionine + ATP + tRNA(Met) in the intracellular. Selenomethionine:tRNAMet ligase (AMP-forming) (EC 6.1.1.10), encoded by OCA4_c19030.
- 5 H(+) + L-selenomethionine + tetrahydropteroyltri-L-glutamate(4-) <-> 5 H(+) + selenohomocysteine + 5-methyltetrahydropteroyltri-L-glutamate(4-) in the intracellular. 5-methyltetrahydropteroyltri-L-glutamate:L-selenohomocysteine Se-methyltransferase (EC 2.1.1.13, 2.1.1.14), encoded by OCA4_c06920 or OCA4_c13230.
- 2 H(+) + NH4(+) + pyruvate + selenohomocysteine <-> 2 H(+) + L-selenocystathionine + H2O in the intracellular. Selenocystathionine L-homocysteine-lyase (deaminating) (EC 4.4.1.8), encoded by OCA4_c19700.
- H2O + Se-methyl-L-selenocysteine zwitterion <-> NH4(+) + pyruvate + methylselenol in the intracellular. Se-methyl-L-selenocysteine methaneselenol-lyase (deaminating; pyruvate-forming) (EC 4.4.1.16), encoded by OCA4_c20220.
- 2 H2O + 2 NADP(+) + methylselenol <-> 2 H(+) + Methylselenic acid + 2 NADPH in the intracellular. methaneselenol:NADP+ oxidoreductase (EC 1.8.1.9), encoded by OCA4_c26180 or OCA4_c28400.

Genes: OCA4_c26180, OCA4_c28400, OCA4_c27990, OCA4_c19030, OCA4_c20220, OCA4_c07290, OCA4_c07300, OCA4_c28050, OCA4_c19700, OCA4_c06920, OCA4_c13230